One subsystem of GCA_900200035.1 (dienerlab/2026_strain_course), a genome-scale metabolic model of an organism or community that the file does not name: 49 reactions and 1 gene.

1. Phosphatidylethanolamine 1-acylhydrolase, EC 3.1.1.32
   H2O + Phosphatidylethanolamine <=> H+ + Carboxylic acid + L-1-Lysophosphatidylethanolamine  (cytosol)
   Genes: FZTC01000007_1_57

2. Phosphatidylcholine 2-acylhydrolase, EC 3.1.1.4
   H2O + Lecithin <=> H+ + Carboxylic acid + 2-Lysolecithin  (cytosol)
   Genes: FZTC01000007_1_57

3. Phosphatidylcholine 1-acylhydrolase, EC 3.1.1.32
   H2O + Lecithin <=> H+ + Carboxylic acid + 3-Lysolecithin  (cytosol)
   Genes: FZTC01000007_1_57

4. Plasmenylethanolamine 2-acylhydrolase, EC 3.1.1.4
   H2O + Plasmenylethanolamine <=> H+ + Carboxylic acid + 1-Alkenylglycerophosphoethanolamine  (cytosol)
   Genes: FZTC01000007_1_57

5. Plasmanylcholine 2-acylhydrolase, EC 3.1.1.4
   H2O + 1-Radyl-2-acyl-sn-glycero-3-phosphocholine <=> H+ + Carboxylic acid + 1-Alkyl-sn-glycero-3-phosphocholine  (cytosol)
   Genes: FZTC01000007_1_57

6. Plasmenylcholine 2-acylhydrolase, EC 3.1.1.4
   H2O + Plasmenylcholine <=> H+ + Carboxylic acid + 1-Alkenylglycerophosphocholine  (cytosol)
   Genes: FZTC01000007_1_57

7. Plasmenylcholine 2-acylhydrolase, EC 3.1.1.4
   H2O + Plasmenylcholine <=> H+ + Alkanate + 1-Alkenylglycerophosphocholine  (cytosol)
   Genes: FZTC01000007_1_57

8. Phosphatidylcholine 1-acylhydrolase, EC 3.1.1.32
   3-Lysolecithin + Fatty acid => H2O + Lecithin  (cytosol)
   Genes: FZTC01000007_1_57

9. Phospholipase A1 (phosphatidate, n-C12:0) (periplasm), EC 3.1.1.32
   H2O + 1,2-didodecanoyl-sn-glycerol 3-phosphate => H+ + ddca + 2-dodecanoyl-sn-glycerol 3-phosphate  (cytosol)
   Genes: FZTC01000007_1_57

10. Phospholipase A1 (phosphatidate, n-C14:0) (periplasm), EC 3.1.1.32
   H2O + 1,2-ditetradecanoyl-sn-glycerol 3-phosphate => H+ + Myristic acid + 2-tetradecanoyl-sn-glycerol 3-phosphate  (cytosol)
   Genes: FZTC01000007_1_57

11. Phospholipase A1 (phosphatidate, n-C14:1) (periplasm), EC 3.1.1.32
   H2O + 1,2-ditetradec-7-enoyl-sn-glycerol 3-phosphate => H+ + tetradecenoate + 2-tetradec-7-enoyl-sn-glycerol 3-phosphate  (cytosol)
   Genes: FZTC01000007_1_57

12. Phospholipase A1 (phosphatidate, n-C16:0) (periplasm), EC 3.1.1.32
   H2O + 1,2-dihexadecanoyl-sn-glycerol 3-phosphate => H+ + Palmitate + 2-hexadecanoyl-sn-glycerol 3-phosphate  (cytosol)
   Genes: FZTC01000007_1_57

13. Phospholipase A1 (phosphatidate, n-C16:1) (periplasm), EC 3.1.1.32
   H2O + 1,2-dihexadec-9-enoyl-sn-glycerol 3-phosphate => H+ + hexadecenoate + 2-hexadec-9-enoyl-sn-glycerol 3-phosphate  (cytosol)
   Genes: FZTC01000007_1_57

14. Phospholipase A1 (phosphatidate, n-C18:0) (periplasm), EC 3.1.1.32
   H2O + 1,2-dioctadecanoyl-sn-glycerol 3-phosphate => H+ + ocdca + 2-octadecanoyl-sn-glycerol 3-phosphate  (cytosol)
   Genes: FZTC01000007_1_57

15. Phospholipase A1 (phosphatidate, n-C18:1) (periplasm), EC 3.1.1.32
   H2O + 1,2-dioctadec-11-enoyl-sn-glycerol 3-phosphate => H+ + octadecenoate + 2-octadec-11-enoyl-sn-glycerol 3-phosphate  (cytosol)
   Genes: FZTC01000007_1_57

16. Phospholipase A1 (phosphatidylethanolamine, n-C12:0) (periplasm), EC 3.1.1.32
   H2O + phosphatidylethanolamine didodecanoyl => H+ + ddca + 2-Acyl-sn-glycero-3-phosphoethanolamine dodecanoyl  (cytosol)
   Genes: FZTC01000007_1_57

17. Phospholipase A1 (phosphatidylethanolamine, n-C14:0) (periplasm), EC 3.1.1.32
   H2O + phosphatidylethanolamine ditetradecanoyl => H+ + Myristic acid + 2-Acyl-sn-glycero-3-phosphoethanolamine tetradecanoyl  (cytosol)
   Genes: FZTC01000007_1_57

18. Phospholipase A1 (phosphatidylethanolamine, n-C14:1) (periplasm), EC 3.1.1.32
   H2O + phosphatidylethanolamine ditetradec-7-enoyl => H+ + tetradecenoate + 2-Acyl-sn-glycero-3-phosphoethanolamine tetradec-7-enoyl  (cytosol)
   Genes: FZTC01000007_1_57

19. Phospholipase A1 (phosphatidylethanolamine, n-C16:0) (periplasm), EC 3.1.1.32
   H2O + phosphatidylethanolamine dihexadecanoyl => H+ + Palmitate + 2-Acyl-sn-glycero-3-phosphoethanolamine (n-C16:0)  (cytosol)
   Genes: FZTC01000007_1_57

20. Phospholipase A1 (phosphatidylethanolamine, n-C16:1) (periplasm), EC 3.1.1.32
   H2O + phosphatidylethanolamine dihexadec-9enoyl => H+ + hexadecenoate + 2-Acyl-sn-glycero-3-phosphoethanolamine hexadec-9-enoyl  (cytosol)
   Genes: FZTC01000007_1_57

21. Phospholipase A1 (phosphatidylethanolamine, n-C18:0) (periplasm), EC 3.1.1.32
   H2O + phosphatidylethanolamine dioctadecanoyl => H+ + ocdca + 2-Acyl-sn-glycero-3-phosphoethanolamine (n-C18:0)  (cytosol)
   Genes: FZTC01000007_1_57

22. Phospholipase A1 (phosphatidylethanolamine, n-C18:1) (periplasm), EC 3.1.1.32
   H2O + phosphatidylethanolamine dioctadec-11-enoyl => H+ + octadecenoate + 2-Acyl-sn-glycero-3-phosphoethanolamine octadec-11-enoyl  (cytosol)
   Genes: FZTC01000007_1_57

23. Phospholipase A1 (phosphatidylglycerol, n-C12:0) (periplasm), EC 3.1.1.32
   H2O + Phosphatidylglycerol didodecanoyl => H+ + ddca + 2-Acyl-sn-glycero-3-phosphoglycerol dodecanoyl  (cytosol)
   Genes: FZTC01000007_1_57

24. Phospholipase A1 (phosphatidylglycerol, n-C14:0) (periplasm), EC 3.1.1.32
   H2O + Phosphatidylglycerol ditetradecanoyl => H+ + Myristic acid + 2-Acyl-sn-glycero-3-phosphoglycerol tetradecanoyl  (cytosol)
   Genes: FZTC01000007_1_57

25. Phospholipase A1 (phosphatidylglycerol, n-C14:1) (periplasm), EC 3.1.1.32
   H2O + Phosphatidylglycerol ditetradec-7-enoyl => H+ + tetradecenoate + 2-Acyl-sn-glycero-3-phosphoglycerol tetradec-7-enoyl  (cytosol)
   Genes: FZTC01000007_1_57

26. Phospholipase A1 (phosphatidylglycerol, n-C16:0) (periplasm), EC 3.1.1.32
   H2O + Phosphatidylglycerol dihexadecanoyl => H+ + Palmitate + 2-Acyl-sn-glycero-3-phosphoglycerol hexadecanoyl  (cytosol)
   Genes: FZTC01000007_1_57

27. Phospholipase A1 (phosphatidylglycerol, n-C16:1) (periplasm), EC 3.1.1.32
   H2O + Phosphatidylglycerol dihexadec-9-enoyl => H+ + hexadecenoate + 2-Acyl-sn-glycero-3-phosphoglycerol hexadec-9-enoyl  (cytosol)
   Genes: FZTC01000007_1_57

28. Phospholipase A1 (phosphatidylglycerol, n-C18:0) (periplasm), EC 3.1.1.32
   H2O + Phosphatidylglycerol dioctadecanoyl => H+ + ocdca + 2-Acyl-sn-glycero-3-phosphoglycerol octadecanoyl  (cytosol)
   Genes: FZTC01000007_1_57

29. Phospholipase A1 (phosphatidylglycerol, n-C18:1) (periplasm), EC 3.1.1.32
   H2O + Phosphatidylglycerol dioctadec-11-enoyl => H+ + octadecenoate + 2-Acyl-sn-glycero-3-phosphoglycerol octadec-11-enoyl  (cytosol)
   Genes: FZTC01000007_1_57

30. Phospholipase A2 (phosphatidate, n-C12:0) (periplasm), EC 3.1.1.4
   H2O + 1,2-didodecanoyl-sn-glycerol 3-phosphate => 2 H+ + ddca + 1-dodecanoyl-sn-glycerol 3-phosphate  (cytosol)
   Genes: FZTC01000007_1_57

31. Phospholipase A2 (phosphatidate, n-C14:0) (periplasm), EC 3.1.1.4
   H2O + 1,2-ditetradecanoyl-sn-glycerol 3-phosphate => 2 H+ + Myristic acid + 1-tetradecanoyl-sn-glycerol 3-phosphate  (cytosol)
   Genes: FZTC01000007_1_57

32. Phospholipase A2 (phosphatidate, n-C14:1) (periplasm), EC 3.1.1.4
   H2O + 1,2-ditetradec-7-enoyl-sn-glycerol 3-phosphate => H+ + 1-tetradec-7-enoyl-sn-glycerol 3-phosphate + tetradecenoate  (cytosol)
   Genes: FZTC01000007_1_57

33. Phospholipase A2 (phosphatidate, n-C16:0) (periplasm), EC 3.1.1.4
   H2O + 1,2-dihexadecanoyl-sn-glycerol 3-phosphate => H+ + Palmitate + 1-hexadecanoyl-sn-glycerol 3-phosphate  (cytosol)
   Genes: FZTC01000007_1_57

34. Phospholipase A2 (phosphatidate, n-C16:1) (periplasm), EC 3.1.1.4
   H2O + 1,2-dihexadec-9-enoyl-sn-glycerol 3-phosphate => H+ + 1-hexadec-9-enoyl-sn-glycerol 3-phosphate + hexadecenoate  (cytosol)
   Genes: FZTC01000007_1_57

35. Phospholipase A2 (phosphatidate, n-C18:0) (periplasm), EC 3.1.1.4
   H2O + 1,2-dioctadecanoyl-sn-glycerol 3-phosphate => 2 H+ + 1-octadecanoyl-sn-glycerol 3-phosphate + ocdca  (cytosol)
   Genes: FZTC01000007_1_57

36. Phospholipase A2 (phosphatidate, n-C18:1) (periplasm), EC 3.1.1.4
   H2O + 1,2-dioctadec-11-enoyl-sn-glycerol 3-phosphate => H+ + 1-octadec-11-enoyl-sn-glycerol 3-phosphate + octadecenoate  (cytosol)
   Genes: FZTC01000007_1_57

37. Phospholipase A2 (phosphatidylethanolamine, n-C12:0) (periplasm), EC 3.1.1.4
   H2O + phosphatidylethanolamine didodecanoyl => H+ + ddca + 1-Acyl-sn-glycero-3-phosphoethanolamine dodecanoyl  (cytosol)
   Genes: FZTC01000007_1_57

38. Phospholipase A2 (phosphatidylethanolamine, n-C14:0) (periplasm), EC 3.1.1.4
   H2O + phosphatidylethanolamine ditetradecanoyl => H+ + Myristic acid + 1-Acyl-sn-glycero-3-phosphoethanolamine tetradecanoyl  (cytosol)
   Genes: FZTC01000007_1_57

39. Phospholipase A2 (phosphatidylethanolamine, n-C14:1) (periplasm), EC 3.1.1.4
   H2O + phosphatidylethanolamine ditetradec-7-enoyl => H+ + tetradecenoate + 1-Acyl-sn-glycero-3-phosphoethanolamine tetradec-7-enoyl  (cytosol)
   Genes: FZTC01000007_1_57

40. Phospholipase A2 (phosphatidylethanolamine, n-C16:0) (periplasm), EC 3.1.1.4
   H2O + phosphatidylethanolamine dihexadecanoyl => H+ + Palmitate + 1-Acyl-sn-glycero-3-phosphoethanolamine hexadecanoyl  (cytosol)
   Genes: FZTC01000007_1_57

41. Phospholipase A2 (phosphatidylethanolamine, n-C16:1) (periplasm), EC 3.1.1.4
   H2O + phosphatidylethanolamine dihexadec-9enoyl => H+ + hexadecenoate + 1-Acyl-sn-glycero-3-phosphoethanolamine hexadec-9-enoyl  (cytosol)
   Genes: FZTC01000007_1_57

42. Phospholipase A2 (phosphatidylethanolamine, n-C18:1) (periplasm), EC 3.1.1.4
   H2O + phosphatidylethanolamine dioctadec-11-enoyl => H+ + octadecenoate + L-2-Lysophosphatidylethanolamine  (cytosol)
   Genes: FZTC01000007_1_57

43. Phospholipase A2 (phosphatidylglycerol, n-C12:0) (periplasm), EC 3.1.1.4
   H2O + Phosphatidylglycerol didodecanoyl => H+ + ddca + 1-Acyl-sn-glycero-3-phosphoglycerol dodecanoyl  (cytosol)
   Genes: FZTC01000007_1_57

44. Phospholipase A2 (phosphatidylglycerol, n-C14:0) (periplasm), EC 3.1.1.4
   H2O + Phosphatidylglycerol ditetradecanoyl => H+ + Myristic acid + 1-Acyl-sn-glycero-3-phosphoglycerol tetradecanoyl  (cytosol)
   Genes: FZTC01000007_1_57

45. Phospholipase A2 (phosphatidylglycerol, n-C14:1) (periplasm), EC 3.1.1.4
   H2O + Phosphatidylglycerol ditetradec-7-enoyl => H+ + tetradecenoate + 1-Acyl-sn-glycero-3-phosphoglycerol tetradec-7-enoyl  (cytosol)
   Genes: FZTC01000007_1_57

46. Phospholipase A2 (phosphatidylglycerol, n-C16:0) (periplasm), EC 3.1.1.4
   H2O + Phosphatidylglycerol dihexadecanoyl => H+ + Palmitate + 1-Acyl-sn-glycero-3-phosphoglycerol hexadecanoyl  (cytosol)
   Genes: FZTC01000007_1_57

47. Phospholipase A2 (phosphatidylglycerol, n-C16:1) (periplasm), EC 3.1.1.4
   H2O + Phosphatidylglycerol dihexadec-9-enoyl => H+ + hexadecenoate + 1-Acyl-sn-glycero-3-phosphoglycerol hexadec-9-enoyl  (cytosol)
   Genes: FZTC01000007_1_57

48. Phospholipase A2 (phosphatidylglycerol, n-C18:0) (periplasm), EC 3.1.1.4
   H2O + Phosphatidylglycerol dioctadecanoyl => H+ + ocdca + 1-Acyl-sn-glycero-3-phosphoglycerol octadecanoyl  (cytosol)
   Genes: FZTC01000007_1_57

49. Phospholipase A2 (phosphatidylglycerol, n-C18:1) (periplasm), EC 3.1.1.4
   H2O + Phosphatidylglycerol dioctadec-11-enoyl => H+ + octadecenoate + 1-Acyl-sn-glycero-3-phosphoglycerol octadec-11-enoyl  (cytosol)
   Genes: FZTC01000007_1_57

Subsystem: phospholipases